Citrate cycle (TCA cycle) in Chlamydia pneumoniae CWL029
Subsystem of KBase model GCF_000008745.1, a genome-scale metabolic model of Chlamydia pneumoniae CWL029. It holds 6 reactions and 7 genes.
The model file names no subsystems; reactions are grouped by the subsystem or pathway that their identifiers have in BiGG, VMH, KEGG or MetaCyc, so a group may be only a fragment of its pathway.

reaction | equation | compartment | EC | gene rule | PMID
rxn00248_c0: (S)-malate:NAD+ oxidoreductase | NAD + L-Malate ⇌ NADH + Oxaloacetate + H+ | cytosol | 1.1.1.299, 1.1.1.37 | CPn1028 | -
rxn00285_c0: Succinate:CoA ligase (ADP-forming) | ATP + CoA + Succinate ⇌ ADP + Phosphate + Succinyl-CoA | cytosol | 6.2.1.5 | CPn0974 and CPn0973 | -
rxn01872_c0: succinyl-CoA:enzyme N6-(dihydrolipoyl)lysine S-succinyltransferase | Succinyl-CoA + Dihydrolipoamide ⇌ CoA + S-Succinyldihydrolipoamide | cytosol | 2.3.1.61 | CPn0377 and CPn0527 | -
rxn02376_c0: 3-Carboxy-1-hydroxypropyl-ThPP:lipoamde | Lipoamide + 3-Carboxy-1-hydroxypropyl-ThPP ⇌ TPP + S-Succinyldihydrolipoamide | cytosol | 1.2.4.2 | CPn0378 | -
rxn00441_c0: 2-Oxoglutarate:Thiamin diphosphate 2-oxidoreductase(decarboxylating | 2-Oxoglutarate + TPP + H+ → CO2 + 3-Carboxy-1-hydroxypropyl-ThPP | cytosol | 1.2.4.2 | CPn0378 | -
rxn00799_c0: (S)-malate hydro-lyase (fumarate-forming) | L-Malate ⇌ H2O + Fumarate | cytosol | 4.2.1.2 | CPn1013 | -

Genes: CPn0378, CPn0377, CPn0527, CPn1028, CPn0974, CPn0973, CPn1013